Pantothenate and CoA biosynthesis in Parabacteroides distasonis ATCC 8503
Subsystem of KBase model GCF_000012845.1, a genome-scale metabolic model of Parabacteroides distasonis ATCC 8503. It holds 11 reactions and 10 genes.
The model file names no subsystems; reactions are grouped by the subsystem or pathway that their identifiers have in BiGG, VMH, KEGG or MetaCyc, so a group may be only a fragment of its pathway.

1. ATP:pantothenate 4'-phosphotransferase (rxn12510_c0), EC 2.7.1.33
   ATP + PAN ⇌ ADP + H+ + 4-phosphopantothenate  (cytosol)
   Genes: BDI_RS00885 or BDI_RS11495

2. (R)-4'-Phosphopantothenate:L-cysteine ligase (rxn09177_c0), EC 6.3.2.5
   CTP + L-Cysteine + 4-phosphopantothenate → PPi + CMP + 2 H+ + (R)-4'-Phosphopantothenoyl-L-cysteine  (cytosol)
   Genes: BDI_RS03455

3. N-[(R)-4'-Phosphopantothenoyl]-L-cysteine carboxy-lyase (rxn02341_c0), EC 4.1.1.36
   H+ + (R)-4'-Phosphopantothenoyl-L-cysteine → CO2 + Phosphopantetheine  (cytosol)
   Genes: BDI_RS03455

4. ATP:pantetheine-4'-phosphate adenylyltransferase (rxn02175_c0), EC 2.7.7.3
   ATP + Phosphopantetheine ⇌ PPi + Dephospho-CoA  (cytosol)
   Genes: BDI_RS16725

5. ATP:dephospho-CoA 3'-phosphotransferase (rxn00100_c0), EC 2.7.1.24
   ATP + Dephospho-CoA → ADP + CoA + H+  (cytosol)
   Genes: BDI_RS09310

6. (R)-4'-Phosphopantothenate:L-cysteine ligase (rxn12512_c0), EC 6.3.2.5, 6.3.2.51
   ATP + L-Cysteine + 4-phosphopantothenate → PPi + AMP + 2 H+ + (R)-4'-Phosphopantothenoyl-L-cysteine  (cytosol)
   Genes: BDI_RS03455

7. (R)-Pantoate:NADP+ 2-oxidoreductase (rxn01790_c0), EC 1.1.1.169
   NADP + Pantoate ⇌ NADPH + H+ + 2-Dehydropantoate  (cytosol)
   Genes: BDI_RS10350 or BDI_RS08620

8. 5,10-Methylenetetrahydrofolate:3-methyl-2-oxobutanoate hydroxymethyltransferase (rxn00912_c0), EC 2.1.2.11
   H2O + 3-Methyl-2-oxobutanoate + 5-10-Methylenetetrahydrofolate ⇌ Tetrahydrofolate + 2-Dehydropantoate  (cytosol)
   Genes: BDI_RS04015

9. 2,3-Dihydroxy-3-methylbutanoate:NADP+ oxidoreductase (isomerizing) (rxn02186_c0), EC 1.1.1.86
   NADPH + H+ + ALCTT ⇌ NADP + 2,3-Dihydroxy-isovalerate  (cytosol)
   Genes: BDI_RS10350

10. 2,3-Dihydroxy-3-methylbutanoate hydro-lyase (rxn00898_c0), EC 4.2.1.9
   2,3-Dihydroxy-isovalerate → H2O + 3-Methyl-2-oxobutanoate  (cytosol)
   Genes: BDI_RS10370 and BDI_RS00850

11. CoA:apo-[acyl-carrier-protein] pantetheinephosphotransferase (rxn06023_c0), EC 2.7.8.-, 2.7.8.7
   CoA + apo-ACP → Adenosine 3-5-bisphosphate + ACP  (cytosol)

Genes: BDI_RS03455, BDI_RS10370, BDI_RS00850, BDI_RS09310, BDI_RS16725, BDI_RS00885, BDI_RS11495, BDI_RS10350, BDI_RS08620, BDI_RS04015